AGORA2 Streptococcus pneumoniae PCS8106: Glycolysis/gluconeogenesis
Organism: Streptococcus pneumoniae PCS8106
30 reactions and 30 genes.

1. 6-phospho-beta-glucosidase (6PHBG), EC 3.2.1.86
   Water + Salicin 6-phosphate => 2-(Hydroxymethyl)phenol + D-Glucose 6-phosphate  (cytosol)
   Genes: PCS8106_RS08370 or PCS8106_RS12130 or PCS8106_RS03870

2. alpha-D-Glucose 6-phosphate ketol-isomerase (G6PI), EC 5.3.1.9
   D-Glucose 6-phosphate <=> beta-D-glucose 6-phosphate  (cytosol)
   Genes: PCS8106_RS13920

3. beta-D-Glucose 6-phosphate ketol-isomerase (G6PI3), EC 5.3.1.9
   beta-D-glucose 6-phosphate <=> D-Fructose 6-phosphate  (cytosol)
   Genes: PCS8106_RS13920

4. Phosphofructokinase (PFK), EC 2.7.1.11
   ATP + D-Fructose 6-phosphate => ADP + D-Fructose 1,6-bisphosphate + proton  (cytosol)
   Genes: 1159081.3.615_22.peg

5. Fructose-Bisphosphate Aldolase (FBA), EC 4.1.2.13
   D-Fructose 1,6-bisphosphate <=> Dihydroxyacetone phosphate + Glyceraldehyde 3-phosphate  (cytosol)
   Genes: 1159081.3.229_5.peg

6. Triose-Phosphate Isomerase (TPI), EC 5.3.1.1
   Dihydroxyacetone phosphate <=> Glyceraldehyde 3-phosphate  (cytosol)
   Genes: 1159081.3.939_45.peg

7. glyceraldehyde-3-phosphate dehydrogenase (NADP+) irreversible (D_GLY3PRi)
   Glyceraldehyde 3-phosphate + Water + Nicotinamide adenine dinucleotide phosphate => 3-Phospho-D-glycerate + 2 proton + Nicotinamide adenine dinucleotide phosphate - reduced  (cytosol)
   Genes: PCS8106_RS10115

8. Phosphoglycerate Kinase (PGK), EC 2.7.2.3
   3-Phospho-D-glycerate + ATP <=> 3-Phospho-D-glyceroyl phosphate + ADP  (cytosol)
   Genes: 1159081.3.811_30.peg

9. Glyceraldehyde-3-Phosphate Dehydrogenase (GAPD), EC 1.2.1.12, 1.2.1.59
   Glyceraldehyde 3-phosphate + Nicotinamide adenine dinucleotide + hydrogenphosphate <=> 3-Phospho-D-glyceroyl phosphate + proton + Nicotinamide adenine dinucleotide - reduced  (cytosol)

10. D-Glyceraldehyde-3-phosphate:NADP+ oxidoreductase(phosphorylating) (GAPD_NADP), EC 1.2.1.13, 1.2.1.59
   Glyceraldehyde 3-phosphate + Nicotinamide adenine dinucleotide phosphate + hydrogenphosphate <=> 3-Phospho-D-glyceroyl phosphate + proton + Nicotinamide adenine dinucleotide phosphate - reduced  (cytosol)
   Genes: 1159081.3.2164_12.peg

11. Phosphoglycerate Mutase (PGM), EC 5.4.2.1, 5.4.2.11, 5.4.2.12
   D-Glycerate 2-phosphate <=> 3-Phospho-D-glycerate  (cytosol)
   Genes: 1159081.3.656_33.peg

12. Glucose-6-Phosphate Isomerase (PGI), EC 5.3.1.9
   D-Glucose 6-phosphate <=> D-Fructose 6-phosphate  (cytosol)
   Genes: 1159081.3.1248_27.peg

13. Phosphoglucomutase (PGMT), EC 5.4.2.2, 5.4.2.5, 5.4.2.8
   D-Glucose 1-phosphate <=> D-Glucose 6-phosphate  (cytosol)
   Genes: PCS8106_RS12835

14. Salicin 6 phosphate glucohydrolase (6PHBG2), EC 3.2.1.86
   Water + Salicin 6-phosphate => 2-(Hydroxymethyl)phenol + beta-D-glucose 6-phosphate  (cytosol)
   Genes: PCS8106_RS12130 or PCS8106_RS08370 or PCS8106_RS03870

15. Arbutin 6-phosphate glucohydrolase (AB6PGH), EC 3.2.1.86
   Arbutin 6-phosphate + Water => D-Glucose 6-phosphate + Hydroquinone  (cytosol)
   Genes: PCS8106_RS03870 or PCS8106_RS12130 or PCS8106_RS08370

16. Arbutin 6-phosphate glucohydrolase (AB6PGH2), EC 3.2.1.86
   Arbutin 6-phosphate + Water => beta-D-glucose 6-phosphate + Hydroquinone  (cytosol)
   Genes: PCS8106_RS12130 or PCS8106_RS08370 or PCS8106_RS03870

17. Acetyl Coenzyme A Synthetase (ACS), EC 6.2.1.1
   Acetate + ATP + Coenzyme A => Acetyl-CoA + AMP + Diphosphate  (cytosol)

18. pyruvate dehydrogenase (dihydrolipoamide) reversible (PDHbr), EC 2.3.1.12
   S-Acetyldihydrolipoamide + Coenzyme A <=> Acetyl-CoA + dihydrolipoamide  (cytosol)
   Genes: PCS8106_RS14610

19. pyruvate dehydrogenase (dihydrolipoamide dehydrogenase) (PDHc), EC 1.8.1.4
   dihydrolipoamide + Nicotinamide adenine dinucleotide => proton + lipoamide + Nicotinamide adenine dinucleotide - reduced  (cytosol)
   Genes: PCS8106_RS14615 or PCS8106_RS12370

20. alcohol dehydrogenase (ethanol) (ALCD2x), EC 1.1.1.1, 1.1.1.71
   Ethanol + Nicotinamide adenine dinucleotide <=> Acetaldehyde + proton + Nicotinamide adenine dinucleotide - reduced  (cytosol)
   Genes: PCS8106_RS07920 or PCS8106_RS10205 or PCS8106_RS07750

21. 6-phospho-beta-glucosidase (BGLA1), EC 3.2.1.86
   6-Phospho-beta-D-glucosyl-(1,4)-D-glucose + Water => D-Glucose 6-phosphate + D-glucose  (cytosol)
   Genes: PCS8106_RS03870 or PCS8106_RS08370 or PCS8106_RS12130

22. aldose 1-epimerase (glucose), reversible (GALM1r), EC 5.1.3.3
   beta D-glucose <=> D-glucose  (cytosol)
   Genes: PCS8106_RS07340

23. Hexokinase (D-Glucose:ATP) (HEX1), EC 2.7.1.1, 2.7.1.2
   ATP + D-glucose => ADP + D-Glucose 6-phosphate + proton  (cytosol)
   Genes: PCS8106_RS15395 or PCS8106_RS04135

24. Enolase (ENO), EC 4.2.1.11
   D-Glycerate 2-phosphate <=> Water + Phosphoenolpyruvate  (cytosol)
   Genes: 1159081.3.2155_3.peg

25. Pyruvate Kinase (PYK), EC 2.7.1.40
   ADP + proton + Phosphoenolpyruvate => ATP + Pyruvate  (cytosol)
   Genes: 1159081.3.614_36.peg

26. L-Lactate Dehydrogenase (LDH_L), EC 1.1.1.27
   L-lactate + Nicotinamide adenine dinucleotide <=> proton + Nicotinamide adenine dinucleotide - reduced + Pyruvate  (cytosol)
   Genes: PCS8106_RS05545

27. fructose-1-phosphate kinase (FRUK), EC 2.7.1.56
   ATP + D-Fructose 1-phosphate => ADP + D-Fructose 1,6-bisphosphate + proton  (cytosol)
   Genes: PCS8106_RS14490 and PCS8106_RS13815

28. glucose-1-phosphate adenylyltransferase (GLGC), EC 2.7.7.27
   ATP + D-Glucose 1-phosphate + proton => ADP alpha-D-glucoside(2-) + Diphosphate  (cytosol)
   Genes: PCS8106_RS10105 and PCS8106_RS10100

29. ATPD-glucose 6-phosphotransferase (HEXb), EC 2.7.1.1
   ATP + beta D-glucose => ADP + beta-D-glucose 6-phosphate + proton  (cytosol)
   Genes: PCS8106_RS04135 or PCS8106_RS15395

30. Phosphofructokinase (PFK_2), EC 2.7.1.11
   ATP + D-Tagatose 6-phosphate => ADP + proton + D-Tagatose 1,6-biphosphate  (cytosol)
   Genes: (PCS8106_RS13815 and PCS8106_RS14490) or PCS8106_RS09525